Phenylalanine, tyrosine and tryptophan biosynthesis in an organism or community that the file does not name
Subsystem of GEM_coregenes_L_fermentum__in_MRS (Wannesvb/2025_GEMS_syncom_vagina), a genome-scale metabolic model of an organism or community that the file does not name. It holds 3 reactions and 1 gene.
The model file names no subsystems; reactions are grouped by the subsystem or pathway that their identifiers have in BiGG, VMH, KEGG or MetaCyc, so a group may be only a fragment of its pathway.

- L-Glutamate + H+ + Prephenate <=> L-Arogenate + 2-Oxoglutarate in the cytosol. Prephenate transaminase, no gene assigned.
- L-Arogenate => CO2 + H2O + L-Phenylalanine in the cytosol. L-Arogenate hydro-lyase (EC 4.2.1.51, 4.2.1.91), encoded by GCF_024385625_1_ASM2438562v1_protein_faa_WP_003683419_1.
- NADP+ + Quinate <=> 3-Dehydroquinate + H+ + NADPH in the cytosol. Quinate dehydrogenase  NADP, no gene assigned.